One subsystem of Path2Models BMID000000140948, a genome-scale metabolic model of Bifidobacterium longum (strain DJO10A): 4 reactions and 6 genes.
The model assigns no subsystems; reactions are grouped by the KEGG pathway of their KEGG reaction, so a group may be only a fragment of its pathway. Arrows are two-way because the pipeline did not curate directions.

- H(+) + dTDP-4-dehydro-6-deoxy-L-mannose(2-) + NADPH <=> NADP(+) + dTDP-6-deoxy-beta-L-mannose in the intracellular. dTDP-6-deoxy-L-talose:NADP+ 4-oxidoreductase (EC 1.1.1.133, 1.1.1.134), encoded by BLD_1569 or MetaCyc_GJB4_1622_MONOMER.
- dTDP-4-dehydro-6-deoxy-L-mannose(2-) <=> dTDP-4-dehydro-6-deoxy-alpha-D-glucose in the intracellular. dTDP-4-dehydro-6-deoxy-D-glucose 3,5-epimerase (EC 5.1.3.13), encoded by BLD_1569 or MetaCyc_GJB4_1622_MONOMER.
- H2O + dTDP-4-dehydro-6-deoxy-alpha-D-glucose <=> dTDP-alpha-D-glucose in the intracellular. dTDPglucose 4,6-hydro-lyase (EC 4.2.1.46), encoded by BLD_1568 or MetaCyc_GJB4_1621_MONOMER.
- H(+) + diphosphate(3-) + dTDP-alpha-D-glucose <=> H(+) + dTTP(3-) + alpha-D-glucose 1-phosphate(2-) in the intracellular. dTTP:alpha-D-glucose-1-phosphate thymidylyltransferase (EC 2.7.7.24, 2.7.7.33), encoded by BLD_1570 or MetaCyc_GJB4_1623_MONOMER.

Subsystem: Polyketide sugar unit biosynthesis